Taurine and hypotaurine metabolism in Yarrowia lipolytica
Subsystem of v4.1.2 (Halion1/dFBA-Y.lipo), a genome-scale metabolic model of Yarrowia lipolytica. It holds 3 reactions and 3 genes.

1. g-glutamyltransferase, EC 2.3.2.2, 3.4.19.13
   glutathione + L-alanine -> L-cysteinylglycine + L-gamma-glutamyl-L-alanine  (cytoplasm)
   Genes: YALI0C11363g
   Note: Reaction included due to orthology with S. cerevisiae gene, added by getModelFromHomology

2. glutamate decarboxylase, EC 4.1.1.15
   H+ + L-glutamate -> CO2 + gamma-aminobutyrate  (cytoplasm)
   Genes: YALI0F08415g
   Evidence: PMID 11031268
   Note: Reaction included due to orthology and bidirectional BLAST with S. cerevisiae gene, added by getModelFromHomology

3. glutamate dehydrogenase (NAD), EC 1.4.1.2
   H2O + L-glutamate + NAD -> 2-oxoglutarate + ammonium + H+ + NADH  (cytoplasm)
   Genes: YALI0E09603g
   Evidence: PMID 14554197
   Note: Reaction included due to orthology and bidirectional BLAST with S. cerevisiae gene, added by getModelFromHomology

Genes: YALI0C11363g, YALI0F08415g, YALI0E09603g